1338_or_mb1_mdr_rdr_dp_mb2_lib_bz_fix (JorgeAEP/JorgeEspejel_MasterThesis): Murein Biosynthesis
Organism: an organism or community that the file does not name
15 reactions and 10 genes.
The model file names no subsystems; reactions are grouped by the subsystem or pathway that their identifiers have in BiGG, VMH, KEGG or MetaCyc, so a group may be only a fragment of its pathway.

1. Murein polymerizing transglycosylase (MPTG)
   2 Undecaprenyl-diphospho-N-acetylmuramoyl-(N-acetylglucosamine)-L-ala-D-glu-meso-2,6-diaminopimeloyl-D-ala-D-ala [cytosol] -> 2 H+ [cytosol] + Two linked disacharide pentapeptide murein units (uncrosslinked, middle of chain) [periplasm] + 2 Undecaprenyl diphosphate [cytosol]
   Genes: JHFHOD_03427 or JHFHOD_03455 or JHFHOD_03985 or JHFHOD_03989 or JHFHOD_04361 or (JHFHOD_02987 and JHFHOD_03427) or (JHFHOD_02987 and JHFHOD_03985) or (JHFHOD_03427 and JHFHOD_03455) or (JHFHOD_03455 and JHFHOD_03985)

2. Murein crosslinking transpeptidase 1A:(A2pm->D-ala) (periplasm) (MCTP1App)
   Two linked disacharide pentapeptide murein units (uncrosslinked, middle of chain) -> D-Alanine + Two disacharide linked murein units, pentapeptide crosslinked tetrapeptide (A2pm->D-ala) (middle of chain)  (periplasm)
   Genes: JHFHOD_03426

3. Murein D,D-carboxypeptidase (murein5px4p) (periplasm) (MDDCP1pp), EC 3.4.16.4
   H2O + Two disacharide linked murein units, pentapeptide crosslinked tetrapeptide (A2pm->D-ala) (middle of chain) -> D-Alanine + Two disacharide linked murein units, tetrapeptide corsslinked tetrapeptide (A2pm->D-ala) (middle of chain)  (periplasm)
   Genes: JHFHOD_02880 or JHFHOD_05670

4. Murein L,D-carboxypeptidase (murein5px4p) (periplasm) (MLDCP1App), EC 3.4.17.13
   H2O + Two disacharide linked murein units, pentapeptide crosslinked tetrapeptide (A2pm->D-ala) (middle of chain) -> D-Alanyl-D-alanine + Two disacharide linked murein units, tripeptide crosslinked tetrapeptide (A2pm->D-ala) (middle of chain)  (periplasm)
   Genes: JHFHOD_02785

5. Murein crosslinking transpeptidase 1B:(A2pm->A2pm) (periplasm) (MCTP1Bpp)
   Two linked disacharide pentapeptide murein units (uncrosslinked, middle of chain) -> D-Alanyl-D-alanine + Two disacharide linked murein units, pentapeptide corsslinked tripeptide (A2pm->A2pm) (middle of chain)  (periplasm)
   Genes: JHFHOD_02785 or JHFHOD_03426

6. Murein L,D-carboxypeptidase (murein5px3p) (periplasm) (MLDCP3App), EC 3.4.17.13
   H2O + Two disacharide linked murein units, pentapeptide corsslinked tripeptide (A2pm->A2pm) (middle of chain) -> D-Alanyl-D-alanine + Two disacharide linked murein units, tripeptide crosslinked tripeptide (A2pm->A2pm) (middle of chain)  (periplasm)
   Genes: JHFHOD_02785

7. Murein D,D-carboxypeptidase (murein5p5p) (periplasm) (MDDCP3pp), EC 3.4.16.4
   H2O + Two linked disacharide pentapeptide murein units (uncrosslinked, middle of chain) -> D-Alanine + Two linked disacharide pentapeptide and tetrapeptide murein units (uncrosslinked, middle of chain)  (periplasm)
   Genes: JHFHOD_02880 or JHFHOD_05670

8. Murein D,D-carboxypeptidase (murein5p4p) (periplasm) (MDDCP4pp), EC 3.4.16.4
   H2O + Two linked disacharide pentapeptide and tetrapeptide murein units (uncrosslinked, middle of chain) -> D-Alanine + Two linked disacharide tetrapeptide murein units (uncrosslinked, middle of chain)  (periplasm)
   Genes: JHFHOD_02880 or JHFHOD_05670

9. Murein L,D-carboxypeptidase (murein4p4p) (periplasm) (MLDCP1Bpp), EC 3.4.17.13
   H2O + Two linked disacharide tetrapeptide murein units (uncrosslinked, middle of chain) -> D-Alanine + Two linked disacharide tetrapeptide and tripeptide murein units (uncrosslinked, middle of chain)  (periplasm)
   Genes: JHFHOD_02785

10. Murein L,D-carboxypeptidase (murein4p3p) (periplasm) (MLDCP2Bpp), EC 3.4.17.13
   H2O + Two linked disacharide tetrapeptide and tripeptide murein units (uncrosslinked, middle of chain) -> D-Alanine + Two linked disacharide tripeptide murein units (uncrosslinked, middle of chain)  (periplasm)
   Genes: JHFHOD_02785

11. Murein L,D-carboxypeptidase (murein5p5p) (periplasm) (MLDCP2App), EC 3.4.17.13
   H2O + Two linked disacharide pentapeptide murein units (uncrosslinked, middle of chain) -> D-Alanyl-D-alanine + Two linked disacharide pentapeptide and tripeptide murein units (uncrosslinked, middle of chain)  (periplasm)
   Genes: JHFHOD_02785

12. Murein D,D-carboxypeptidase (murein5p3p) (periplasm) (MDDCP5pp), EC 3.4.16.4
   H2O + Two linked disacharide pentapeptide and tripeptide murein units (uncrosslinked, middle of chain) -> D-Alanine + Two linked disacharide tetrapeptide and tripeptide murein units (uncrosslinked, middle of chain)  (periplasm)
   Genes: JHFHOD_02880 or JHFHOD_05670

13. Murein polymerizing transglycosylase 2 (three linked units) (MPTG2)
   Two linked disacharide pentapeptide murein units (uncrosslinked, middle of chain) [periplasm] + Undecaprenyl-diphospho-N-acetylmuramoyl-(N-acetylglucosamine)-L-ala-D-glu-meso-2,6-diaminopimeloyl-D-ala-D-ala [cytosol] -> H+ [cytosol] + Three linked disacharide pentapeptide murein units (uncrosslinked, middle of chain) [periplasm] + Undecaprenyl diphosphate [cytosol]
   Genes: JHFHOD_03427 or JHFHOD_03455 or JHFHOD_03985 or (JHFHOD_02987 and JHFHOD_03427) or (JHFHOD_02987 and JHFHOD_03985) or (JHFHOD_03427 and JHFHOD_03455) or (JHFHOD_03455 and JHFHOD_03985)

14. Murein crosslinking transpeptidase 1A:(A2pm->D-ala) (periplasm) (MCTP2App)
   Three linked disacharide pentapeptide murein units (uncrosslinked, middle of chain) -> 2 D-Alanine + Three disacharide linked murein units (pentapeptide crosslinked tetrapeptide (A2pm->D-ala) tetrapeptide corsslinked tetrapeptide (A2pm->D-ala)) (middle of chain)  (periplasm)
   Genes: JHFHOD_03426

15. Murein D,D-carboxypeptidase (murein5px4px4p) (periplasm) (MDDCP2pp), EC 3.4.16.4
   H2O + Three disacharide linked murein units (pentapeptide crosslinked tetrapeptide (A2pm->D-ala) tetrapeptide corsslinked tetrapeptide (A2pm->D-ala)) (middle of chain) -> D-Alanine + Three disacharide linked murein units (tetrapeptide crosslinked tetrapeptide (A2pm->D-ala) & tetrapeptide corsslinked tetrapeptide (A2pm->D-ala)) (middle of chain)  (periplasm)
   Genes: JHFHOD_02880 or JHFHOD_05670